Pathway: Lipopolysaccharide biosynthesis - Chlamydia trachomatis E/11023
KEGG pathway ctg00540
Organism: Chlamydia trachomatis E/11023 (Prokaryotes > Bacteria > Chlamydiota > Chlamydia)
The steps and any description are KEGG's general ones. This genome's genes are matched to them by orthology.
Class: Metabolism > Glycan biosynthesis and metabolism

[KDO2-lipid A biosynthesis, Raetz pathway, LpxL-LpxM type (module M00060, partly present)]
1. UDP-N-acetyl-alpha-D-glucosamine => UDP-3-O-(3-hydroxytetradecanoyl)-N-acetylglucosamine. (3R)-3-Hydroxytetradecanoyl-[acyl-carrier protein] + UDP-N-acetyl-alpha-D-glucosamine <=> Acyl-carrier protein + UDP-3-O-(3-hydroxytetradecanoyl)-N-acetylglucosamine (R04567, EC 2.3.1.129). Catalysed by UDP-N-acetylglucosamine acyltransferase: E11023_02795.
2. UDP-3-O-(3-hydroxytetradecanoyl)-N-acetylglucosamine => UDP-3-O-(3-hydroxytetradecanoyl)-D-glucosamine. UDP-3-O-(3-hydroxytetradecanoyl)-N-acetylglucosamine + H2O <=> UDP-3-O-(3-hydroxytetradecanoyl)-D-glucosamine + Acetate (R04587, EC 3.5.1.108). Catalysed by UDP-3-O-[3-hydroxymyristoyl] N-acetylglucosamine deacetylase: lpxC (E11023_02805).
3. UDP-3-O-(3-hydroxytetradecanoyl)-D-glucosamine => UDP-2,3-bis(3-hydroxytetradecanoyl)glucosamine. UDP-3-O-(3-hydroxytetradecanoyl)-D-glucosamine + (3R)-3-Hydroxytetradecanoyl-[acyl-carrier protein] <=> UDP-2,3-bis(3-hydroxytetradecanoyl)glucosamine + Acyl-carrier protein (R04550, EC 2.3.1.191). Catalysed by UDP-3-O-[3-hydroxymyristoyl] glucosamine N-acyltransferase: lpxD (E11023_01255).
4. UDP-2,3-bis(3-hydroxytetradecanoyl)glucosamine => Lipid X. Reaction R04549. No gene is listed for this step.
5. UDP-2,3-bis(3-hydroxytetradecanoyl)glucosamine + Lipid X => Lipid A disaccharide. UDP-2,3-bis(3-hydroxytetradecanoyl)glucosamine + Lipid X <=> UDP + Lipid A disaccharide (R04606, EC 2.4.1.182). Catalysed by lipid-A-disaccharide synthase: lpxB (E11023_02135).
6. Lipid A disaccharide => 2,3,2'3'-Tetrakis(3-hydroxytetradecanoyl)-D-glucosaminyl-1,6-beta-D-glucosamine 1,4'-bisphosphate. ATP + Lipid A disaccharide <=> ADP + 2,3,2'3'-Tetrakis(3-hydroxytetradecanoyl)-D-glucosaminyl-1,6-beta-D-glucosamine 1,4'-bisphosphate (R04657, EC 2.7.1.130). Catalysed by tetraacyldisaccharide 4'-kinase: lpxK (E11023_02090).
7. 2,3,2'3'-Tetrakis(3-hydroxytetradecanoyl)-D-glucosaminyl-1,6-beta-D-glucosamine 1,4'-bisphosphate => 3-Deoxy-D-manno-octulosonyl-lipid IV(A). 2,3,2'3'-Tetrakis(3-hydroxytetradecanoyl)-D-glucosaminyl-1,6-beta-D-glucosamine 1,4'-bisphosphate + CMP-3-deoxy-D-manno-octulosonate <=> 3-Deoxy-D-manno-octulosonyl-lipid IV(A) + CMP (R04658, EC 2.4.99.12). Catalysed by 3-deoxy-D-manno-octulosonic-acid transferase: E11023_01070.
8. 3-Deoxy-D-manno-octulosonyl-lipid IV(A) => KDO2-lipid IVA. 3-Deoxy-D-manno-octulosonyl-lipid IV(A) + CMP-3-deoxy-D-manno-octulosonate <=> KDO2-lipid IVA + CMP (R05074, EC 2.4.99.13). Catalysed by 3-deoxy-D-manno-octulosonic-acid transferase: E11023_01070.
9. KDO2-lipid IVA => Lauroyl-KDO2-lipid IV(A). Dodecanoyl-[acyl-carrier protein] + KDO2-lipid IVA <=> Lauroyl-KDO2-lipid IV(A) + Acyl-carrier protein (R05146, EC 2.3.1.241). Catalysed by Kdo2-lipid IVA lauroyltransferase/acyltransferase: E11023_00060.
10. Lauroyl-KDO2-lipid IV(A) => KDO2-lipid A. Reaction R05075. No gene is listed for this step.

[Further reactions]
- D-Arabinose 5-phosphate => 3-Deoxy-D-manno-octulosonate 8-phosphate. 3-Deoxy-D-manno-octulosonate 8-phosphate + Orthophosphate <=> Phosphoenolpyruvate + D-Arabinose 5-phosphate + H2O (R03254, EC 2.5.1.55). Catalysed by 2-dehydro-3-deoxyphosphooctonate aldolase (KDO 8-P synthase): E11023_03460.
- 3-Deoxy-D-manno-octulosonate => CMP-3-deoxy-D-manno-octulosonate. CTP + 3-Deoxy-D-manno-octulosonate <=> Diphosphate + CMP-3-deoxy-D-manno-octulosonate (R03351, EC 2.7.7.38). Catalysed by 3-deoxy-manno-octulosonate cytidylyltransferase (CMP-KDO synthetase): E11023_00940.
- Octadecanoyl-[acyl-carrier protein] + H. pylori KDO2-lipid IVA <=> Stearoyl-KDO2-lipid IVA + Acyl-carrier protein (R12193, EC 2.3.1.-). Catalysed by Kdo2-lipid IVA lauroyltransferase/acyltransferase: E11023_00060.
- D-Arabinose 5-phosphate <=> D-Ribulose 5-phosphate (R01530, EC 5.3.1.13). Catalysed by arabinose-5-phosphate isomerase: E11023_02075.
- 3-Deoxy-D-manno-octulosonyl-lipid IV(A) + CMP-3-deoxy-D-manno-octulosonate <=> Di[3-deoxy-D-manno-octulosonyl]-lipid IV(A) + CMP (R06285, EC 2.4.99.13). Catalysed by 3-deoxy-D-manno-octulosonic-acid transferase: E11023_01070.
